A KEGG organism pathway
Organism: Choristoneura fumiferana (eastern spruce budworm) (Eukaryotes > Animals > Insects > Lepidoptera)
Derived from the reference map by orthology, which does not show that the pathway is active here.
Only part of this genome's gene assignments is listed here. (part 2 of 2)

Further reactions
* 1,2-Diacyl-sn-glycerol <=> Phosphatidate. ATP + 1,2-Diacyl-sn-glycerol <=> ADP + Phosphatidate (R02240, EC 2.7.1.107). Catalysed by diacylglycerol kinase (ATP): 141426079, Dgkepsilon (141429052), 141434221, Dgk (141443335), rdgA (141445476).
* Links Triacylglycerol and 1,2-Diacyl-sn-glycerol. Triacylglycerol + CoA <=> 1,2-Diacyl-sn-glycerol + Acyl-CoA (R02251, EC 2.3.1.20). Catalysed by diacylglycerol O-acyltransferase 1: 141426641, mdy (141426642).
* Phosphatidylcholine <=> (9Z,12Z,15Z)-Octadecatrienoic acid. Phosphatidylcholine + H2O <=> 1-Acyl-sn-glycero-3-phosphocholine + (9Z,12Z,15Z)-Octadecatrienoic acid (R07859, EC 3.1.1.4). Catalysed by secretory phospholipase A2: 141430797; phospholipase B1, membrane-associated: 141427240; calcium-independent phospholipase A2: iPLA2-VIA (141430207).
* Phosphatidylethanolamine <=> 1,2-Diacyl-sn-glycerol. Phosphatidylethanolamine + H2O <=> 1,2-Diacyl-sn-glycerol + Ethanolamine phosphate (R02052, EC 3.1.4.62). Catalysed by sphingomyelin synthase / ceramide phosphoethanolamine synthase / phosphatidylethanolamine phospholipase C: 141445345; ceramide phosphoethanolamine synthase / phosphatidylethanolamine phospholipase C: 141433189.
* Phosphatidylethanolamine <=> 1,2-Diacyl-sn-glycerol. CDP-ethanolamine + 1,2-Diacyl-sn-glycerol <=> CMP + Phosphatidylethanolamine (R02057, EC 2.7.8.1). Catalysed by choline/ethanolamine phosphotransferase: bbc (141445337).
* L-Ornithine <=> L-Glutamate 5-semialdehyde. L-Ornithine + 2-Oxoglutarate <=> L-Glutamate 5-semialdehyde + L-Glutamate (R00667, EC 2.6.1.13). Catalysed by ornithine--oxo-acid transaminase: Oat (141438252).
* L-Glutamate 5-semialdehyde <=> L-Glutamyl 5-phosphate. L-Glutamate 5-semialdehyde + Orthophosphate + NADP+ <=> L-Glutamyl 5-phosphate + NADPH + H+ (R03313, EC 1.2.1.41). Catalysed by delta-1-pyrroline-5-carboxylate synthetase: P5CS.
* S-Adenosylmethioninamine + Putrescine <=> Spermidine. S-Adenosylmethioninamine + Putrescine <=> 5'-Methylthioadenosine + Spermidine (R01920, EC 2.5.1.16). Catalysed by spermidine synthase: SpdS (141431823).
* sn-Glycerol 3-phosphate <=> Glycerone phosphate. sn-Glycerol 3-phosphate + NAD+ <=> Glycerone phosphate + NADH + H+ (R00842, EC 1.1.1.8). Catalysed by glycerol-3-phosphate dehydrogenase (NAD+): Gpdh1 (141427488).
* sn-Glycerol 3-phosphate <=> 1-Acyl-sn-glycerol 3-phosphate. sn-Glycerol 3-phosphate + Acyl-CoA <=> 1-Acyl-sn-glycerol 3-phosphate + CoA (R00851, EC 2.3.1.15). Catalysed by glycerol-3-phosphate O-acyltransferase 1/2: mino (141442207).
* D-Ribulose 5-phosphate <=> D-Xylulose 5-phosphate (R01529, EC 5.1.3.1). Catalysed by ribulose-phosphate 3-epimerase: Rpe (141427036).
* 4-Hydroxy-3-polyprenylbenzoate <=> 3,4-Dihydroxy-5-polyprenylbenzoate. 4-Hydroxy-3-polyprenylbenzoate + 2 Reduced [2Fe-2S] ferredoxin + Oxygen + 2 H+ <=> 3,4-Dihydroxy-5-polyprenylbenzoate + 2 Oxidized [2Fe-2S] ferredoxin + H2O (R08770, EC 1.14.15.45). Catalysed by 4-hydroxy-3-polyprenylbenzoate 5-hydroxylase / 2-methoxy-6-polyprenylphenol 4-hydroxylase: Coq6 (141432684).
* 3,4-Dihydroxy-5-polyprenylbenzoate <=> 3-Methoxy-4-hydroxy-5-polyprenylbenzoate. 3,4-Dihydroxy-5-polyprenylbenzoate + S-Adenosyl-L-methionine <=> 3-Methoxy-4-hydroxy-5-polyprenylbenzoate + S-Adenosyl-L-homocysteine (R08771, EC 2.1.1.114). Catalysed by polyprenyldihydroxybenzoate methyltransferase / 3-demethylubiquinol 3-O-methyltransferase: Coq3 (141435997).
* 3-Methoxy-4-hydroxy-5-polyprenylbenzoate <=> 2-Polyprenyl-6-methoxyphenol. 3-Methoxy-4-hydroxy-5-polyprenylbenzoate <=> 2-Polyprenyl-6-methoxyphenol + CO2 (R08772, EC 4.1.1.130). Catalysed by 4-hydroxy-3-methoxy-5-polyprenylbenzoate decarboxylase: Coq4 (141439881).
* 2-Polyprenyl-6-methoxyphenol <=> 2-Polyprenyl-6-methoxy-1,4-benzoquinone. 2-Polyprenyl-6-methoxyphenol + Oxygen <=> 2-Polyprenyl-6-methoxy-1,4-benzoquinone + H2O (R08773, EC 1.14.13.-). Catalysed by 4-hydroxy-3-polyprenylbenzoate 5-hydroxylase / 2-methoxy-6-polyprenylphenol 4-hydroxylase: Coq6.
* 2-Polyprenyl-3-methyl-5-hydroxy-6-methoxy-1,4-benzoquinone <=> Ubiquinone. 2-Polyprenyl-3-methyl-5-hydroxy-6-methoxy-1,4-benzoquinone + S-Adenosyl-L-methionine <=> Ubiquinone + S-Adenosyl-L-homocysteine (R08781, EC 2.1.1.64). Catalysed by polyprenyldihydroxybenzoate methyltransferase / 3-demethylubiquinol 3-O-methyltransferase: Coq3.
* 2-Polyprenyl-3-methyl-6-methoxy-1,4-benzoquinone <=> 2-Polyprenyl-3-methyl-5-hydroxy-6-methoxy-1,4-benzoquinone. 2-Polyprenyl-3-methyl-6-methoxy-1,4-benzoquinone + NADH + Oxygen <=> 2-Polyprenyl-3-methyl-5-hydroxy-6-methoxy-1,4-benzoquinone + NAD+ + H2O (R13408, EC 1.14.13.253). Catalysed by 3-demethoxyubiquinone 3-hydroxylase (NADH): Coq7 (141438099).
* D-Fructose 6-phosphate <=> D-Fructose 1,6-bisphosphate. ATP + D-Fructose 6-phosphate <=> ADP + D-Fructose 1,6-bisphosphate (R00756, EC 2.7.1.11). Catalysed by 6-phosphofructokinase 1: Pfk (141437684).
* D-Fructose 1,6-bisphosphate <=> Glycerone phosphate + D-Glyceraldehyde 3-phosphate (R01068, EC 4.1.2.13). Catalysed by fructose-bisphosphate aldolase, class I: 141431031.
* D-Glyceraldehyde 3-phosphate <=> Glycerone phosphate (R01015, EC 5.3.1.1). Catalysed by triosephosphate isomerase (TIM): Tpi (141435876).
* D-Glyceraldehyde 3-phosphate <=> 3-Phospho-D-glyceroyl phosphate. D-Glyceraldehyde 3-phosphate + Orthophosphate + NAD+ <=> 3-Phospho-D-glyceroyl phosphate + NADH + H+ (R01061, EC 1.2.1.12). Catalysed by glyceraldehyde 3-phosphate dehydrogenase (phosphorylating): 141441305.
* D-Glyceraldehyde 3-phosphate + D-Fructose 6-phosphate <=> D-Erythrose 4-phosphate + D-Xylulose 5-phosphate. D-Fructose 6-phosphate + D-Glyceraldehyde 3-phosphate <=> D-Erythrose 4-phosphate + D-Xylulose 5-phosphate (R01067, EC 2.2.1.1). Catalysed by transketolase: 141438907.
* D-Glyceraldehyde 3-phosphate + Sedoheptulose 7-phosphate <=> D-Xylulose 5-phosphate + D-Ribose 5-phosphate. Sedoheptulose 7-phosphate + D-Glyceraldehyde 3-phosphate <=> D-Ribose 5-phosphate + D-Xylulose 5-phosphate (R01641, EC 2.2.1.1). Catalysed by transketolase: 141438907.
* D-Ribose 5-phosphate <=> 5-Phospho-alpha-D-ribose 1-diphosphate. ATP + D-Ribose 5-phosphate <=> AMP + 5-Phospho-alpha-D-ribose 1-diphosphate (R01049, EC 2.7.6.1). Catalysed by ribose-phosphate pyrophosphokinase: Prps (141439681), 141439847.
* D-Ribose 5-phosphate <=> D-Ribulose 5-phosphate (R01056, EC 5.3.1.6). Catalysed by ribose 5-phosphate isomerase A: Rpi (141443058).
* D-Glyceraldehyde 3-phosphate + Sedoheptulose 7-phosphate <=> D-Erythrose 4-phosphate + D-Fructose 6-phosphate. Sedoheptulose 7-phosphate + D-Glyceraldehyde 3-phosphate <=> D-Erythrose 4-phosphate + D-Fructose 6-phosphate (R08575, EC 2.2.1.2). Catalysed by transaldolase: Taldo (141442956).
* D-Fructose 6-phosphate <=> D-Fructose 1,6-bisphosphate. D-Fructose 1,6-bisphosphate + H2O <=> D-Fructose 6-phosphate + Orthophosphate (R00762, EC 3.1.3.11). Catalysed by fructose-1,6-bisphosphatase I: fbp (141439555).
* L-2-Aminoadipate <=> 2-Oxoadipate. L-2-Aminoadipate + 2-Oxoglutarate <=> 2-Oxoadipate + L-Glutamate (R01939, EC 2.6.1.39). Catalysed by kynurenine/2-aminoadipate aminotransferase: 141440244.
* 2-Oxoadipate <=> Glutaryl-CoA. 2-Oxoadipate + CoA + NAD+ <=> Glutaryl-CoA + CO2 + NADH + H+ (R01933, EC 1.2.1.-). Catalysed by dihydrolipoyl dehydrogenase: DLDH; 2-oxoglutarate dehydrogenase E2 component (dihydrolipoamide succinyltransferase): 141443026; 2-oxoadipate dehydrogenase E1 component: 141433947.
* Glutaryl-CoA <=> Crotonoyl-CoA. Glutaryl-CoA + Electron-transferring flavoprotein <=> Crotonoyl-CoA + Reduced electron-transferring flavoprotein + CO2 (R02488, EC 1.3.8.6). Catalysed by glutaryl-CoA dehydrogenase: 141436915.
* L-2-Aminoadipate 6-semialdehyde <=> N6-(L-1,3-Dicarboxypropyl)-L-lysine. N6-(L-1,3-Dicarboxypropyl)-L-lysine + NAD+ + H2O <=> L-Glutamate + L-2-Aminoadipate 6-semialdehyde + NADH + H+ (R02313, EC 1.5.1.9). Catalysed by alpha-aminoadipic semialdehyde synthase: LKRSDH (141431933).
* N6-(L-1,3-Dicarboxypropyl)-L-lysine <=> L-Lysine. N6-(L-1,3-Dicarboxypropyl)-L-lysine + NADP+ + H2O <=> L-Lysine + 2-Oxoglutarate + NADPH + H+ (R00716, EC 1.5.1.8). Catalysed by alpha-aminoadipic semialdehyde synthase: LKRSDH.
* L-2-Aminoadipate <=> L-2-Aminoadipate 6-semialdehyde. L-2-Aminoadipate 6-semialdehyde + NAD+ + H2O <=> L-2-Aminoadipate + NADH + H+ (R03102, EC 1.2.1.31). Catalysed by aldehyde dehydrogenase family 7 member A1: Aldh7A1.
* L-2-Aminoadipate <=> L-2-Aminoadipate 6-semialdehyde. L-2-Aminoadipate 6-semialdehyde + NADP+ + H2O <=> L-2-Aminoadipate + NADPH + H+ (R03103, EC 1.2.1.31). Catalysed by aldehyde dehydrogenase family 7 member A1: Aldh7A1.
* Cephalosporin C <=> (7R)-7-(5-Carboxy-5-oxopentanoyl)aminocephalosporinate. Cephalosporin C + H2O + Oxygen <=> (7R)-7-(5-Carboxy-5-oxopentanoyl)aminocephalosporinate + Ammonia + Hydrogen peroxide (R07400, EC 1.4.3.3). Catalysed by D-amino-acid oxidase: Daao2 (141439923).
* S-Adenosyl-L-methionine <=> S-Adenosylmethioninamine. S-Adenosyl-L-methionine + H+ <=> S-Adenosylmethioninamine + CO2 (R00178, EC 4.1.1.50). Catalysed by S-adenosylmethionine decarboxylase: SamDC (141441001).
* L-Arginine <=> Urea + L-Ornithine. L-Arginine + H2O <=> L-Ornithine + Urea (R00551, EC 3.5.3.1). Catalysed by arginase: arg (141427508).
* L-Arginine <=> L-Citrulline. 2 L-Arginine + 4 Oxygen + 3 NADPH + 3 H+ <=> 2 Nitric oxide + 2 L-Citrulline + 3 NADP+ + 4 H2O (R00557, EC 1.14.13.39). Catalysed by nitric-oxide synthase, brain: Nos (141428283).
* Isocitrate <=> 2-Oxoglutarate. Isocitrate + NAD+ <=> 2-Oxoglutarate + CO2 + NADH + H+ (R00709, EC 1.1.1.41). Catalysed by isocitrate dehydrogenase (NAD+): Idh3a (141440043), Idh3b (141442391), Idh3g (141443813).
* Isocitrate <=> Oxalosuccinate. Isocitrate + NADP+ <=> Oxalosuccinate + NADPH + H+ (R01899, EC 1.1.1.42). Catalysed by isocitrate dehydrogenase: Idh (141428249), 141428792.
* Oxalosuccinate <=> 2-Oxoglutarate. Oxalosuccinate <=> 2-Oxoglutarate + CO2 (R00268, EC 1.1.1.42). Catalysed by isocitrate dehydrogenase: Idh, 141428792.
* (S)-Malate <=> Fumarate. (S)-Malate <=> Fumarate + H2O (R01082, EC 4.2.1.2). Catalysed by fumarate hydratase, class II: 141429795.
* D-Glucose 1-phosphate <=> alpha-D-Glucose 6-phosphate (R00959, EC 5.4.2.2). Catalysed by phosphoglucomutase: 141441187; phosphoglucomutase / phosphopentomutase: Pgm2a (141432210).
* alpha-D-Glucose 6-phosphate <=> beta-D-Glucose 6-phosphate (R02739, EC 5.1.3.15, 5.3.1.9). Catalysed by glucose-6-phosphate 1-epimerase: 141437739; glucose-6-phosphate isomerase: Pgi (141441599).
* 6-Phospho-D-gluconate <=> D-Ribulose 5-phosphate. 6-Phospho-D-gluconate + NADP+ <=> D-Ribulose 5-phosphate + CO2 + NADPH + H+ (R01528, EC 1.1.1.44). Catalysed by 6-phosphogluconate dehydrogenase: Pgd (141433472).
* 6-Phospho-D-gluconate <=> D-Ribulose 5-phosphate. 6-Phospho-D-gluconate + NAD+ <=> D-Ribulose 5-phosphate + CO2 + NADH + H+ (R10221, EC 1.1.1.343). Catalysed by 6-phosphogluconate dehydrogenase: Pgd.
* alpha-D-Glucose 6-phosphate <=> beta-D-Fructose 6-phosphate (R02740, EC 5.3.1.9). Catalysed by glucose-6-phosphate isomerase: Pgi.
* alpha-D-Glucose 6-phosphate <=> D-Fructose 6-phosphate (R13199, EC 5.3.1.9). Catalysed by glucose-6-phosphate isomerase: Pgi.
* D-Glucose 1-phosphate <=> D-Glucose 6-phosphate (R08639, EC 5.4.2.2). Catalysed by phosphoglucomutase: 141441187.
* D-Glucose 6-phosphate <=> D-Glucose. ATP + D-Glucose <=> ADP + D-Glucose 6-phosphate (R00299, EC 2.7.1.1). Catalysed by hexokinase: Hex-A (141436466), 141438817.
* D-Glucose 6-phosphate <=> D-Fructose 6-phosphate (R00771, EC 5.3.1.9). Catalysed by glucose-6-phosphate isomerase: Pgi.
* D-Glucose 6-phosphate <=> 1D-myo-Inositol 3-phosphate (R07324, EC 5.5.1.4). Catalysed by myo-inositol-1-phosphate synthase: Inos (141441359).
* myo-Inositol <=> 2,4,6/3,5-Pentahydroxycyclohexanone. myo-Inositol + NAD+ <=> 2,4,6/3,5-Pentahydroxycyclohexanone + NADH + H+ (R01183, EC 1.1.1.18). Catalysed by myo-inositol 2-dehydrogenase / D-chiro-inositol 1-dehydrogenase: 141442751.
* Starch <=> D-Glucose 1-phosphate. Starch + Orthophosphate <=> Amylose + D-Glucose 1-phosphate (R02111, EC 2.4.1.1). Catalysed by glycogen phosphorylase: 141431509, Glyp (141431852); glycogen debranching enzyme: 141433054.
* Starch <=> Maltose + Dextrin. Starch <=> Dextrin + Maltose (R02112, EC 3.2.1.1). Catalysed by alpha-amylase: 141437499.
* Maltodextrin <=> Maltose. Maltodextrin + H2O <=> Maltose (R11262, EC 3.2.1.1). Catalysed by alpha-amylase: 141437499.
* alpha,alpha-Trehalose <=> D-Glucose. alpha,alpha-Trehalose + H2O <=> 2 D-Glucose (R00010, EC 3.2.1.28). Catalysed by alpha,alpha-trehalase: Treh-2 (141438841).
* Succinate <=> Succinyl-CoA. GTP + Succinate + CoA <=> GDP + Orthophosphate + Succinyl-CoA (R00432, EC 6.2.1.4). Catalysed by succinyl-CoA synthetase alpha subunit: 141439324; succinyl-CoA synthetase beta subunit: ScsbetaG (141427206), ScsbetaA (141428269).
* Succinate <=> Succinyl-CoA. ITP + Succinate + CoA <=> IDP + Orthophosphate + Succinyl-CoA (R00727, EC 6.2.1.4). Catalysed by succinyl-CoA synthetase alpha subunit: 141439324; succinyl-CoA synthetase beta subunit: ScsbetaG, ScsbetaA.
* Succinate <=> Fumarate. Quinone + Succinate <=> Hydroquinone + Fumarate (R02164, EC 1.3.5.1). Catalysed by succinate dehydrogenase (ubiquinone) cytochrome b560 subunit: SdhC (141436428); succinate dehydrogenase (ubiquinone) membrane anchor subunit: SdhD (141432473).
* L-Threonine <=> Glycine. L-Threonine <=> Glycine + Acetaldehyde (R00751, EC 4.1.2.48). Catalysed by threonine aldolase: 141428825.
* L-Threonine <=> 2-Oxobutanoate. L-Threonine <=> 2-Oxobutanoate + Ammonia (R00996, EC 4.3.1.19). Catalysed by threonine dehydratase: 141432329.
* Aminofructose 6-phosphate <=> Iminoerythrose 4-phosphate. Aminofructose 6-phosphate + D-Ribose 5-phosphate <=> Iminoerythrose 4-phosphate + Sedoheptulose 7-phosphate (R06590, EC 2.2.1.1). Catalysed by transketolase: 141438907.
* AMP <=> ADP. ATP + AMP <=> 2 ADP (R00127, EC 2.7.4.3). Catalysed by adenylate kinase: Ak6 (141437740).
* IMP <=> Xanthosine 5'-phosphate. IMP + NAD+ + H2O <=> Xanthosine 5'-phosphate + NADH + H+ (R01130, EC 1.1.1.205). Catalysed by IMP dehydrogenase: ras (141445274).
* Xanthosine 5'-phosphate <=> Xanthosine. Xanthosine 5'-phosphate + H2O <=> Xanthosine + Orthophosphate (R02719, EC 3.1.3.5). Catalysed by 5'-nucleotidase: Nt5b (141436408), 141441734.
* Xanthosine <=> Xanthine. Xanthosine + Orthophosphate <=> Xanthine + alpha-D-Ribose 1-phosphate (R02297, EC 2.4.2.1). Catalysed by purine-nucleoside phosphorylase: 141430510.
* AMP <=> ADP. Nucleoside triphosphate + AMP <=> NDP + ADP (R00333, EC 2.7.4.10). Catalysed by nucleoside-triphosphate--adenylate kinase: Ak3 (141429364).
* L-Asparagine <=> L-Aspartate. L-Asparagine + H2O <=> L-Aspartate + Ammonia (R00485, EC 3.5.1.1). Catalysed by L-asparaginase / beta-aspartyl-peptidase: 141429126.
* Sulfate <=> Adenylyl sulfate. ATP + Sulfate <=> Diphosphate + Adenylyl sulfate (R00529, EC 2.7.7.4). Catalysed by 3'-phosphoadenosine 5'-phosphosulfate synthase: Papss (141433505).
* L-Asparagine <=> L-Aspartate. ATP + L-Aspartate + L-Glutamine + H2O <=> AMP + Diphosphate + L-Asparagine + L-Glutamate (R00578, EC 6.3.5.4). Catalysed by asparagine synthase (glutamine-hydrolysing): AsnS (141436125).
* (S)-Lactate <=> Pyruvate. (S)-Lactate + NAD+ <=> Pyruvate + NADH + H+ (R00703, EC 1.1.1.27). Catalysed by L-lactate dehydrogenase: 141433222.
* Ethanol <=> Acetaldehyde. Ethanol + NADP+ <=> Acetaldehyde + NADPH + H+ (R00746, EC 1.1.1.2). Catalysed by alcohol dehydrogenase (NADP+): 141432740.
* Ethanol <=> Acetaldehyde. Ethanol + NAD+ <=> Acetaldehyde + NADH + H+ (R00754, EC 1.1.1.1). Catalysed by S-(hydroxymethyl)glutathione dehydrogenase / alcohol dehydrogenase: Fdh (141430087).
* 5-Phosphoribosylamine <=> 5-Phospho-alpha-D-ribose 1-diphosphate. 5-Phosphoribosylamine + Diphosphate + L-Glutamate <=> L-Glutamine + 5-Phospho-alpha-D-ribose 1-diphosphate + H2O (R01072, EC 2.4.2.14). Catalysed by amidophosphoribosyltransferase: 141433375.
* L-Leucine <=> 4-Methyl-2-oxopentanoate. L-Leucine + 2-Oxoglutarate <=> 4-Methyl-2-oxopentanoate + L-Glutamate (R01090, EC 2.6.1.42). Catalysed by branched-chain amino acid aminotransferase: Bcat.
* Butanoyl-CoA <=> Crotonoyl-CoA. Butanoyl-CoA + FAD <=> FADH2 + Crotonoyl-CoA (R01175, EC 1.3.8.1, 1.3.8.7). Catalysed by butyryl-CoA dehydrogenase: Arc42 (141431267); acyl-CoA dehydrogenase: Mcad (141434530); short-chain 2-methylacyl-CoA dehydrogenase: 141436320.
* alpha-D-Glucose <=> beta-D-Glucose (R01602, EC 5.1.3.3). Catalysed by aldose 1-epimerase: 141432805.
* beta-D-Glucose <=> beta-D-Glucose 6-phosphate. ATP + beta-D-Glucose <=> ADP + beta-D-Glucose 6-phosphate (R01600, EC 2.7.1.1). Catalysed by hexokinase: Hex-A, 141438817.
* beta-D-Glucose <=> beta-D-Glucose 6-phosphate. beta-D-Glucose + ADP <=> beta-D-Glucose 6-phosphate + AMP (R09086, EC 2.7.1.147). Catalysed by ADP-dependent glucokinase: 141429534.
* alpha-D-Glucose <=> alpha-D-Glucose 6-phosphate. ATP + alpha-D-Glucose <=> ADP + alpha-D-Glucose 6-phosphate (R01786, EC 2.7.1.1). Catalysed by hexokinase: Hex-A, 141438817.
* 2-Hexaprenyl-3-methyl-5-hydroxy-6-methoxy-1,4-benzoquinone <=> Ubiquinone-6. 2-Hexaprenyl-3-methyl-5-hydroxy-6-methoxy-1,4-benzoquinone + S-Adenosyl-L-methionine <=> Ubiquinone-6 + S-Adenosyl-L-homocysteine (R02175, EC 2.1.1.64). Catalysed by polyprenyldihydroxybenzoate methyltransferase / 3-demethylubiquinol 3-O-methyltransferase: Coq3.
* Bilirubin <=> Bilirubin beta-diglucuronide. 2 UDP-glucuronate + Bilirubin <=> 2 UDP + Bilirubin beta-diglucuronide (R02389, EC 2.4.1.17). Catalysed by glucuronosyltransferase: 141430256, UGT47A1 (141432743), 141436964, 141440399, 141442827.
* Bilirubin beta-diglucuronide <=> D-Urobilinogen. Bilirubin beta-diglucuronide + 2 H2O + 3 Reduced acceptor <=> D-Urobilinogen + 2 D-Glucuronate + 3 Acceptor (R04979, EC 3.2.1.31). Catalysed by beta-glucuronidase: 141437513.
* Bilirubin <=> Biliverdin. Bilirubin + NAD+ <=> Biliverdin + NADH + H+ (R02391, EC 1.3.1.24). Catalysed by biliverdin reductase / flavin reductase: 141432464.
* Bilirubin <=> Biliverdin. Bilirubin + NADP+ <=> Biliverdin + NADPH + H+ (R02393, EC 1.3.1.24). Catalysed by biliverdin reductase / flavin reductase: 141432464.
* (S)-3-Hydroxybutanoyl-CoA <=> Crotonoyl-CoA. (S)-3-Hydroxybutanoyl-CoA <=> Crotonoyl-CoA + H2O (R03026, EC 4.2.1.17). Catalysed by enoyl-CoA hydratase: 141428873; enoyl-CoA hydratase / long-chain 3-hydroxyacyl-CoA dehydrogenase: Mtpalpha (141426678).
* (S)-2-Methylbutanoyl-CoA <=> 2-Methylbut-2-enoyl-CoA. (S)-2-Methylbutanoyl-CoA + Acceptor <=> 2-Methylbut-2-enoyl-CoA + Reduced acceptor (R03172, EC 1.3.8.1, 1.3.8.5, 1.3.8.7). Catalysed by butyryl-CoA dehydrogenase: Arc42; acyl-CoA dehydrogenase: Mcad; short-chain 2-methylacyl-CoA dehydrogenase: 141436320.
* Links (S)-2-Methylbutanoyl-CoA and CoA. (S)-2-Methylbutanoyl-CoA + Enzyme N6-(dihydrolipoyl)lysine <=> CoA + [Dihydrolipoyllysine-residue (2-methylpropanoyl)transferase] S-(2-methylbutanoyl)dihydrolipoyllysine (R03174, EC 2.3.1.168). Catalysed by 2-oxoisovalerate dehydrogenase E2 component (dihydrolipoyl transacylase): Dbct (141433300).
* 5-Phosphoribosylamine <=> 5'-Phosphoribosylglycinamide. ATP + 5-Phosphoribosylamine + Glycine <=> ADP + Orthophosphate + 5'-Phosphoribosylglycinamide (R04144, EC 6.3.4.13). Catalysed by phosphoribosylamine--glycine ligase / phosphoribosylglycinamide formyltransferase / phosphoribosylformylglycinamidine cyclo-ligase: Gart (141437022).
* 5'-Phosphoribosylglycinamide <=> 5'-Phosphoribosyl-N-formylglycinamide. 10-Formyltetrahydrofolate + 5'-Phosphoribosylglycinamide <=> Tetrahydrofolate + 5'-Phosphoribosyl-N-formylglycinamide (R04325, EC 2.1.2.2). Catalysed by phosphoribosylamine--glycine ligase / phosphoribosylglycinamide formyltransferase / phosphoribosylformylglycinamidine cyclo-ligase: Gart.
* 5'-Phosphoribosyl-N-formylglycinamide <=> 2-(Formamido)-N1-(5'-phosphoribosyl)acetamidine. ATP + 5'-Phosphoribosyl-N-formylglycinamide + L-Glutamine + H2O <=> ADP + Orthophosphate + 2-(Formamido)-N1-(5'-phosphoribosyl)acetamidine + L-Glutamate (R04463, EC 6.3.5.3). Catalysed by phosphoribosylformylglycinamidine synthase: Pfas (141433362).
* 2-(Formamido)-N1-(5'-phosphoribosyl)acetamidine <=> Aminoimidazole ribotide. ATP + 2-(Formamido)-N1-(5'-phosphoribosyl)acetamidine <=> ADP + Orthophosphate + Aminoimidazole ribotide (R04208, EC 6.3.3.1). Catalysed by phosphoribosylamine--glycine ligase / phosphoribosylglycinamide formyltransferase / phosphoribosylformylglycinamidine cyclo-ligase: Gart.
* 1-(5-Phospho-D-ribosyl)-5-amino-4-imidazolecarboxylate <=> Aminoimidazole ribotide. 1-(5-Phospho-D-ribosyl)-5-amino-4-imidazolecarboxylate <=> Aminoimidazole ribotide + CO2 (R04209, EC 4.1.1.21). Catalysed by phosphoribosylaminoimidazole carboxylase / phosphoribosylaminoimidazole-succinocarboxamide synthase: Paics (141433627).
* 1-(5-Phospho-D-ribosyl)-5-amino-4-imidazolecarboxylate <=> 1-(5'-Phosphoribosyl)-5-amino-4-(N-succinocarboxamide)-imidazole. ATP + 1-(5-Phospho-D-ribosyl)-5-amino-4-imidazolecarboxylate + L-Aspartate <=> ADP + Orthophosphate + 1-(5'-Phosphoribosyl)-5-amino-4-(N-succinocarboxamide)-imidazole (R04591, EC 6.3.2.6). Catalysed by phosphoribosylaminoimidazole carboxylase / phosphoribosylaminoimidazole-succinocarboxamide synthase: Paics.
* 1-(5'-Phosphoribosyl)-5-amino-4-(N-succinocarboxamide)-imidazole <=> 1-(5'-Phosphoribosyl)-5-amino-4-imidazolecarboxamide. 1-(5'-Phosphoribosyl)-5-amino-4-(N-succinocarboxamide)-imidazole <=> Fumarate + 1-(5'-Phosphoribosyl)-5-amino-4-imidazolecarboxamide (R04559, EC 4.3.2.2). Catalysed by adenylosuccinate lyase: Adsl (141429221).
* (2S,3S)-3-Hydroxy-2-methylbutanoyl-CoA <=> 2-Methylacetoacetyl-CoA. (2S,3S)-3-Hydroxy-2-methylbutanoyl-CoA + NAD+ <=> 2-Methylacetoacetyl-CoA + NADH + H+ (R04203, EC 1.1.1.178, 1.1.1.35). Catalysed by 3-hydroxyacyl-CoA dehydrogenase / 3-hydroxy-2-methylbutyryl-CoA dehydrogenase: scu (141434439), 141438985.
* (2S,3S)-3-Hydroxy-2-methylbutanoyl-CoA <=> 2-Methylbut-2-enoyl-CoA. (2S,3S)-3-Hydroxy-2-methylbutanoyl-CoA <=> 2-Methylbut-2-enoyl-CoA + H2O (R04204, EC 4.2.1.17). Catalysed by enoyl-CoA hydratase: 141428873; enoyl-CoA hydratase / long-chain 3-hydroxyacyl-CoA dehydrogenase: Mtpalpha.
* Lathosterol <=> 7-Dehydrocholesterol. Lathosterol + 2 Ferrocytochrome b5 + Oxygen + 2 H+ <=> 7-Dehydrocholesterol + 2 Ferricytochrome b5 + 2 H2O (R07215, EC 1.14.19.20). Catalysed by Delta7-sterol 5-desaturase: 141427574.
* 1,7-Dimethylxanthine <=> 1,7-Dimethyluric acid. 1,7-Dimethylxanthine + Oxygen + H2O <=> 1,7-Dimethyluric acid + Hydrogen peroxide (R07977, EC 1.17.3.2). Catalysed by xanthine dehydrogenase/oxidase: 141429382, 141429465, 141429467, 141429563, ry (141432107).
* alpha-D-Glucose <=> alpha-D-Glucose 6-phosphate. alpha-D-Glucose + ADP <=> alpha-D-Glucose 6-phosphate + AMP (R09085, EC 2.7.1.147). Catalysed by ADP-dependent glucokinase: 141429534.
* Very-long-chain trans-2,3-dehydroacyl-CoA <=> Very-long-chain acyl-CoA. Very-long-chain acyl-CoA + NADP+ <=> Very-long-chain trans-2,3-dehydroacyl-CoA + NADPH + H+ (R10828, EC 1.3.1.93). Catalysed by very-long-chain enoyl-CoA reductase: Sc2 (141437616).
* UDP-glucose <=> D-Glucose 1-phosphate. UTP + D-Glucose 1-phosphate <=> Diphosphate + UDP-glucose (R00289, EC 2.7.7.9). Catalysed by UTP--glucose-1-phosphate uridylyltransferase: UGP (141439257).
* UDP-glucose <=> Amylose. UDP-glucose + Amylose <=> UDP + Amylose (R00292, EC 2.4.1.11). Catalysed by glycogen synthase: Glys (141443950).
* D-Fructose <=> D-Fructose 6-phosphate. ATP + D-Fructose <=> ADP + D-Fructose 6-phosphate (R00760, EC 2.7.1.1). Catalysed by hexokinase: Hex-A, 141438817.
* Sucrose <=> D-Fructose. Sucrose + H2O <=> D-Fructose + D-Glucose (R00801, EC 3.2.1.20). Catalysed by alpha-glucosidase: 141426167, 141426867, 141445695.
* UDP-glucose <=> alpha,alpha'-Trehalose 6-phosphate. UDP-glucose + alpha-D-Glucose 6-phosphate <=> UDP + alpha,alpha'-Trehalose 6-phosphate (R02737, EC 2.4.1.15). Catalysed by trehalose 6-phosphate synthase/phosphatase: Tps1 (141432039).
* alpha,alpha'-Trehalose 6-phosphate <=> alpha,alpha-Trehalose. alpha,alpha'-Trehalose 6-phosphate + H2O <=> alpha,alpha-Trehalose + Orthophosphate (R02778, EC 3.1.3.12). Catalysed by trehalose 6-phosphate synthase/phosphatase: Tps1.
* (S)-3-Methyl-2-oxopentanoic acid + Enzyme N6-(lipoyl)lysine <=> [Dihydrolipoyllysine-residue (2-methylpropanoyl)transferase] S-(2-methylbutanoyl)dihydrolipoyllysine + CO2 (R04225, EC 1.2.4.4). Catalysed by 2-oxoisovalerate dehydrogenase E1 component subunit alpha: BckdhA (141436060); 2-oxoisovalerate dehydrogenase E1 component subunit beta: BckdhB (141427640).
* Episterol + 2 Ferrocytochrome b5 + Oxygen + 2 H+ <=> 5,7,24(28)-Ergostatrienol + 2 Ferricytochrome b5 + 2 H2O (R07505). Catalysed by Delta7-sterol 5-desaturase: 141427574.
* Enzyme N6-(dihydrolipoyl)lysine + NAD+ <=> Enzyme N6-(lipoyl)lysine + NADH + H+ (R07618, EC 1.8.1.4). Catalysed by dihydrolipoyl dehydrogenase: DLDH.

Other genes on the map
* 141430109: Golgi-resident PAP phosphatase [K15759; EC 3.1.3.7]

Name of this pathway: Biosynthesis of secondary metabolites - Choristoneura fumiferana (eastern spruce budworm)
KEGG pathway cfum01110

Modules complete in this genome
* C5 isoprenoid biosynthesis, mevalonate pathway (M00095)
